Anaplasma marginale str. St. Maries SEED model (ModelSEED/ProjectNotebooks): Glycolysis and Gluconeogenesis
Organism: Anaplasma marginale str. St. Maries
5 reactions and 5 genes.

1. D-Glyceraldehyde-3-phosphate:NAD+ oxidoreductase(phosphorylating), EC 1.2.1.12
   NAD + Phosphate + Glyceraldehyde3-phosphate ⇌ NADH + 1,3-Bisphospho-D-glycerate  (cytosol)
   Genes: peg.910

2. ATP:3-phospho-D-glycerate 1-phosphotransferase, EC 2.7.2.3
   ATP + H+ + 3-Phosphoglycerate ⇌ ADP + 1,3-Bisphospho-D-glycerate  (cytosol)
   Genes: peg.944

3. 2-Phospho-D-glycerate 2,3-phosphomutase, EC 5.4.2.1
   2-Phospho-D-glycerate ⇌ 3-Phosphoglycerate  (cytosol)
   Genes: peg.421

4. 2-Phospho-D-glycerate hydro-lyase, EC 4.2.1.11
   2-Phospho-D-glycerate ⇌ H2O + Phosphoenolpyruvate  (cytosol)
   Genes: peg.465

5. D-Fructose-1,6-bisphosphate 1-phosphohydrolase, EC 3.1.3.11
   H2O + D-fructose-1,6-bisphosphate → Phosphate + H+ + D-fructose-6-phosphate  (cytosol)
   Genes: peg.691